Cardiolipin Biosynthesis CL(22:5(4Z,7Z,10Z,13Z,16Z)/20:2(11Z,14Z)/18:2(9Z,12Z)/20:5(5Z,8Z,11Z,14Z,17Z)) (SMP0713593)

Organism: Rattus norvegicus
Category: Metabolite Pathway / Metabolic

Description:
Cardiolipin (CL) is an important component of the inner mitochondrial membrane where it constitutes about 20% of the total lipid composition. It is essential for the optimal function of numerous enzymes that are involved in mitochondrial energy metabolism (Wikipedia). Cardiolipin biosynthesis occurs mainly in the mitochondria, but there also exists an alternative synthesis route for CDP-diacylglycerol that takes place in the endoplasmic reticulum. This second route may supplement this pathway. All membrane-localized enzymes are coloured dark green in the image. First, dihydroxyacetone phosphate (or glycerone phosphate) from glycolysis is used by the cytosolic enzyme glycerol-3-phosphate dehydrogenase [NAD(+)] to synthesize sn-glycerol 3-phosphate. Second, the mitochondrial outer membrane enzyme glycerol-3-phosphate acyltransferase esterifies an acyl-group to the sn-1 position of sn-glycerol 3-phosphate to form 1-acyl-sn-glycerol 3-phosphate (lysophosphatidic acid or LPA). Third, the enzyme 1-acyl-sn-glycerol-3-phosphate acyltransferase converts LPA into phosphatidic acid (PA or 1,2-diacyl-sn-glycerol 3-phosphate) by esterifying an acyl-group to the sn-2 position of the glycerol backbone. PA is then transferred to the inner mitochondrial membrane to continue cardiolipin synthesis. Fourth, magnesium-dependent phosphatidate cytidylyltransferase catalyzes the conversion of PA into CDP-diacylglycerol. Fifth, CDP-diacylglycerol--glycerol-3-phosphate 3-phosphatidyltransferase synthesizes phosphatidylglycerophosphate (PGP). Sixth, phosphatidylglycerophosphatase and protein-tyrosine phosphatase dephosphorylates PGP to form phosphatidylglycerol (PG). Last, cardiolipin synthase catalyzes the synthesis of cardiolipin by transferring a phosphatidyl group from a second CDP-diacylglycerol to PG. It requires a divalent metal cation cofactor.

References:
PMID 15057822, PMID 22673903, PMID 15489334, PMID 15632090